Beta-alanine metabolism in Homo sapiens
Subsystem of model (SysBioChalmers/EnzymeConstrained_humanModels), a genome-scale metabolic model of Homo sapiens. It holds 11 reactions and 17 genes.

- H2O + O2 + spermine -> 3-amino-propanal + H2O2 + spermidine in the cytosol. HMR_4078 (EC 1.5.3.17), encoded by SMOX.
- 3-amino-propanal + H2O + NADP+ -> beta-alanine + 2 H+ + NADPH in the cytosol. Aldehyde Dehydrogenase (NAD+) (EC 1.2.1.3), encoded by ALDH3A2 or ALDH2 or ALDH1B1 or ALDH9A1 or ALDH7A1.
- ATP + beta-alanine + histidine -> AMP + carnosine + H+ + PPi in the cytosol. HMR_4425 (EC 6.3.2.11), encoded by CARNS1. PMID 448355, 487087.
- carnosine + H2O -> beta-alanine + histidine in the cytosol. HMR_4427 (EC 3.4.13.3, 3.4.13.20), encoded by CNDP2 or CNDP1. PMID 2334521, 4026801.
- 3-amino-propanal + H2O + NAD+ -> beta-alanine + 2 H+ + NADH in the cytosol. HMR_7993 (EC 1.2.1.3), encoded by ALDH3A2 or ALDH2 or ALDH1B1 or ALDH9A1 or ALDH7A1.
- aspartate + H+ -> beta-alanine + CO2 in the cytosol. HMR_4174 (EC 4.1.1.11, 4.1.1.15), encoded by GAD1. PMID 10411630, 12887686, 1516767, 2878977, 6387051, 6707648.
- 3-oxopropanoate + glutamate <-> AKG + beta-alanine in the mitochondria. HMR_4330 (EC 2.6.1.55, 2.6.1.19), encoded by ABAT. PMID 10447691, 23842, 3113494, 3132542, 4154214, 4719123, 7851425.
- 4-aminobutanal + H2O + NAD+ -> 4-aminobutyrate + 2 H+ + NADH in the cytosol. HMR_4689, encoded by ALDH9A1.
- acrylyl-CoA + H2O <-> 3-hydroxypropionyl-CoA in the mitochondria. HMR_4735 (EC 4.2.1.17), encoded by HADHA or EHHADH or ECHS1. PMID 10671535.
- 1,3-diaminopropane + H2O + O2 -> 3-amino-propanal + H+ + H2O2 + NH3 in the cytosol. HMR_7992 (EC 1.4.3.6, 1.4.3.21, 1.4.3.22), encoded by AOC1 or AOC3 or AOC2.
- 1,3-diaminopropane + H2O + O2 -> 3-amino-propanal + H2O2 + NH4+ in the cytosol. 1, 3-Diaminopropane:Oxygen Oxidoreductase (Deaminating) (EC 1.4.3.6), encoded by AOC1 or AOC3 or AOC2. PMID 15035803, 8920635, 9653080.

Genes: SMOX, ALDH3A2, ALDH2, ALDH1B1, ALDH9A1, ALDH7A1, GAD1, ABAT, CARNS1, CNDP2, CNDP1, HADHA, EHHADH, ECHS1, AOC1, AOC3, AOC2